One subsystem of AGORA 1.03 Clostridium sp. 7_2_43FAA, a genome-scale metabolic model of Clostridium sp. 7_2_43FAA: 16 reactions and 23 genes.

- ATP + 2-deoxy-D-ribose -> 2-deoxy-D-ribose 5-phosphate(2-) + ADP + proton in the cytosol. Deoxyribokinase (EC 2.7.1.15), encoded by 457396.3.peg.359.
- 2-deoxy-D-ribose 5-phosphate(2-) <-> acetaldehyde + Glyceraldehyde 3-phosphate in the cytosol. 2-Deoxy-D-ribose-5-phosphate acetaldehyde-lyase, encoded by 457396.3.peg.1873 or 457396.3.peg.2909.
- 2-Dehydro-3-deoxy-D-gluconate 6-phosphate <-> Glyceraldehyde 3-phosphate + pyruvate in the cytosol. 2-dehydro-3-deoxy-D-gluconate-6-phosphate, encoded by 457396.3.peg.183 or 457396.3.peg.2217 or 457396.3.peg.2220 or 457396.3.peg.2247 or 457396.3.peg.83.
- Glyceraldehyde 3-phosphate + Sedoheptulose 7-phosphate <-> D-Erythrose 4-phosphate + D-Fructose 6-phosphate in the cytosol. Transaldolase (EC 2.2.1.2), encoded by 457396.3.peg.2891.
- Sedoheptulose 1,7-bisphosphate <-> Dihydroxyacetone phosphate + D-Erythrose 4-phosphate in the cytosol. Sedoheptulose 1,7-bisphosphate D-glyceraldehyde-3-phosphate-lyase (EC 4.1.2, 4.1.2.13), encoded by 457396.3.peg.324.
- D-Erythrose 4-phosphate + D-xylulose 5-phosphate(2-) <-> D-Fructose 6-phosphate + Glyceraldehyde 3-phosphate in the cytosol. Transketolase (EC 2.2.1.1), encoded by (457396.3.peg.3204 and 457396.3.peg.3205) or (457396.3.peg.365 and 457396.3.peg.366).
- alpha-D-Ribose 5-phosphate + D-xylulose 5-phosphate(2-) <-> Glyceraldehyde 3-phosphate + Sedoheptulose 7-phosphate in the cytosol. Transketolase (EC 2.2.1.1), encoded by (457396.3.peg.3204 and 457396.3.peg.3205) or (457396.3.peg.365 and 457396.3.peg.366).
- ATP + Sedoheptulose 7-phosphate -> ADP + proton + Sedoheptulose 1,7-bisphosphate in the cytosol. ATPSedoheptulose 7-phosphate 1-phosphotransferase (EC 2.7.1, 2.7.1.11), encoded by 457396.3.peg.1967 or 457396.3.peg.3230 or 457396.3.peg.857.
- 2-Deoxy-D-ribose 1-phosphate <-> 2-deoxy-D-ribose 5-phosphate(2-) in the cytosol. 2-Deoxy-D-Ribose 1-Phosphate 1, 5-Phosphomutase Ec:5.4.2.7, encoded by 457396.3.peg.585.
- D-gluconate -> 2-Dehydro-3-deoxy-D-gluconate + Water in the cytosol. Gluconate dehydratase, encoded by 457396.3.peg.2213.
- alpha-D-Ribose 1-phosphate <-> alpha-D-Ribose 5-phosphate in the cytosol. Phosphopentomutase (EC 5.4.2, 5.4.2.2, 5.4.2.7), encoded by 457396.3.peg.585.
- ATP + alpha-D-Ribose 5-phosphate <-> AMP + proton + 5-Phospho-alpha-D-ribose 1-diphosphate in the cytosol. Phosphoribosylpyrophosphate Synthetase (EC 2.7.6.1), encoded by 457396.3.peg.3154.
- alpha-D-Ribose 5-phosphate <-> D-ribulose 5-phosphate(2-) in the cytosol. Ribose-5-Phosphate Isomerase (EC 5.3.1.6), encoded by 457396.3.peg.2881.
- D-ribulose 5-phosphate(2-) <-> D-xylulose 5-phosphate(2-) in the cytosol. Ribulose 5-Phosphate 3-Epimerase (EC 5.1.3.1), encoded by 457396.3.peg.1723.
- ATP + D-ribose -> ADP + proton + alpha-D-Ribose 5-phosphate in the cytosol. Ribokinase (EC 2.7.1.15), encoded by 457396.3.peg.359.
- ATP + D-xylulose -> ADP + proton + D-xylulose 5-phosphate(2-) in the cytosol. Xylulokinase (EC 2.7.1.17), encoded by 457396.3.peg.3128.

Genes: 457396.3.peg.359, 457396.3.peg.1873, 457396.3.peg.2909, 457396.3.peg.183, 457396.3.peg.2217, 457396.3.peg.2220, 457396.3.peg.2247, 457396.3.peg.83, 457396.3.peg.324, 457396.3.peg.2213, 457396.3.peg.1967, 457396.3.peg.3230, 457396.3.peg.857, 457396.3.peg.585, 457396.3.peg.3154, 457396.3.peg.1723, 457396.3.peg.2881, 457396.3.peg.2891, 457396.3.peg.3204, 457396.3.peg.3205, 457396.3.peg.365, 457396.3.peg.366, 457396.3.peg.3128

Subsystem: Pentose phosphate pathway